Path2Models BMID000000142358: Fatty acid degradation
Organism: Desulfocapsa sulfexigens (strain DSM 10523 / SB164P1)
2 reactions and 3 genes.
The model assigns no subsystems; reactions are grouped by the KEGG pathway of their KEGG reaction, so a group may be only a fragment of its pathway. Arrows are two-way because the pipeline did not curate directions.

reaction | equation | compartment | EC | gene rule | PMID
MNXR5765_i: primary_alcohol:NAD+ oxidoreductase | H(+) + NADH(2-) + aldehyde ⇌ NAD(+) + a primary alcohol | intracellular | 1.1.1.1, 1.1.1.71 | UWK_01179 | -
MNXR2003_i: Palmitate:CoA ligase (AMP-forming) | diphosphate(3-) + AMP + palmitoyl-CoA ⇌ palmitate + CoA + ATP | intracellular | 6.2.1.12, 6.2.1.3 | UWK_01050 or UWK_01840 | -